Metabolic pathways - Heterobasidion irregulare (part 9 of 9)
KEGG pathway hir01100
Organism: Heterobasidion irregulare (Eukaryotes > Fungi > Basidiomycetes > Agaricomycetes)
Derived from the reference map by orthology, which does not show that the pathway is active here.
Only part of this genome's gene assignments is listed here.

[Further reactions]
  Imidazole-4-acetaldehyde <=> Imidazole-4-acetate. Imidazole-4-acetaldehyde + NAD+ + H2O <=> Imidazole-4-acetate + NADH + H+ (R04065, EC 1.2.1.3). Catalysed by aldehyde dehydrogenase (NAD+): HETIRDRAFT_124446, HETIRDRAFT_330758, HETIRDRAFT_439152, HETIRDRAFT_454399, HETIRDRAFT_67206; aldehyde dehydrogenase family 7 member A1: HETIRDRAFT_436232.
  5alpha-Pregnane-3,20-dione <=> Progesterone. 5alpha-Pregnane-3,20-dione + NADP+ <=> Progesterone + NADPH + H+ (R02208, EC 1.3.1.22). Catalysed by 3-oxo-5-alpha-steroid 4-dehydrogenase 1: HETIRDRAFT_461496.
  14,15-EET <=> 14,15-DHET. 14,15-EET + H2O <=> 14,15-DHET (R07108, EC 3.3.2.10). Catalysed by soluble epoxide hydrolase / lipid-phosphate phosphatase: HETIRDRAFT_148090, HETIRDRAFT_155125, HETIRDRAFT_156748, HETIRDRAFT_156749, HETIRDRAFT_174637, HETIRDRAFT_63479.
  11,12-EET <=> 11,12-DHET. 11,12-EET + H2O <=> 11,12-DHET (R07109, EC 3.3.2.10). Catalysed by soluble epoxide hydrolase / lipid-phosphate phosphatase: HETIRDRAFT_148090, HETIRDRAFT_155125, HETIRDRAFT_156748, HETIRDRAFT_156749, HETIRDRAFT_174637, HETIRDRAFT_63479.
  8,9-EET <=> 8,9-DHET. 8,9-EET + H2O <=> 8,9-DHET (R07110, EC 3.3.2.10). Catalysed by soluble epoxide hydrolase / lipid-phosphate phosphatase: HETIRDRAFT_148090, HETIRDRAFT_155125, HETIRDRAFT_156748, HETIRDRAFT_156749, HETIRDRAFT_174637, HETIRDRAFT_63479.
  5,6-EET <=> 5,6-DHET. 5,6-EET + H2O <=> 5,6-DHET (R07111, EC 3.3.2.10). Catalysed by soluble epoxide hydrolase / lipid-phosphate phosphatase: HETIRDRAFT_148090, HETIRDRAFT_155125, HETIRDRAFT_156748, HETIRDRAFT_156749, HETIRDRAFT_174637, HETIRDRAFT_63479.
  Nicotinamide-beta-riboside <=> Nicotinamide. Nicotinamide-beta-riboside + Orthophosphate <=> Nicotinamide + alpha-D-Ribose 1-phosphate (R02294, EC 2.4.2.1). Catalysed by purine-nucleoside phosphorylase: HETIRDRAFT_156541.
  Nicotinamide-beta-riboside <=> Nicotinamide D-ribonucleotide. Nicotinamide D-ribonucleotide + H2O <=> Nicotinamide-beta-riboside + Orthophosphate (R02323, EC 3.1.3.5, 3.1.3.-). Catalysed by 5'-nucleotidase: HETIRDRAFT_311242; 5'/3'-nucleotidase: HETIRDRAFT_443564; pyrimidine and pyridine-specific 5'-nucleotidase: HETIRDRAFT_449497, HETIRDRAFT_67790.
  Nicotinamide D-ribonucleotide <=> NAD+. NAD+ + H2O <=> AMP + Nicotinamide D-ribonucleotide (R00103, EC 3.6.1.22). Catalysed by NAD+ diphosphatase: HETIRDRAFT_385820.
  Nicotinamide D-ribonucleotide <=> NAD+. ATP + Nicotinamide D-ribonucleotide <=> Diphosphate + NAD+ (R00137, EC 2.7.7.1, 2.7.7.18). Catalysed by nicotinamide mononucleotide adenylyltransferase: HETIRDRAFT_241070; nicotinamide-nucleotide adenylyltransferase: HETIRDRAFT_409165.
  Nicotinamide-beta-riboside <=> Nicotinamide D-ribonucleotide. ATP + Nicotinamide-beta-riboside <=> ADP + Nicotinamide D-ribonucleotide (R02324, EC 2.7.1.22). Catalysed by nicotinamide/nicotinate riboside kinase: HETIRDRAFT_440275.
  L-Rhamnofuranose <=> L-Rhamnono-1,4-lactone. L-Rhamnofuranose + NAD+ <=> L-Rhamnono-1,4-lactone + NADH + H+ (R03942, EC 1.1.1.173). Catalysed by L-rhamnose 1-dehydrogenase: HETIRDRAFT_456869.
  L-Rhamnonate <=> 2-Dehydro-3-deoxy-L-rhamnonate. L-Rhamnonate <=> 2-Dehydro-3-deoxy-L-rhamnonate + H2O (R03774, EC 4.2.1.90). Catalysed by L-rhamnonate dehydratase: HETIRDRAFT_435740.
  Deoxycytidine <=> Deoxyuridine. Deoxycytidine + H2O <=> Deoxyuridine + Ammonia (R02485, EC 3.5.4.5). Catalysed by cytidine deaminase: HETIRDRAFT_410632, HETIRDRAFT_50292.
  Deoxyuridine <=> dUMP. dUMP + H2O <=> Deoxyuridine + Orthophosphate (R02102, EC 3.1.3.5, 3.1.3.89). Catalysed by 5'-nucleotidase: HETIRDRAFT_311242; 5'/3'-nucleotidase: HETIRDRAFT_443564; 5'-deoxynucleotidase: HETIRDRAFT_420300.
  Deoxyuridine <=> Uracil. Deoxyuridine + Orthophosphate <=> Uracil + 2-Deoxy-D-ribose 1-phosphate (R02484, EC 2.4.2.1). Catalysed by purine-nucleoside phosphorylase: HETIRDRAFT_156541.
  Cinnamoyl-CoA <=> trans-Cinnamate. ATP + trans-Cinnamate + CoA <=> AMP + Diphosphate + Cinnamoyl-CoA (R02255, EC 6.2.1.12). Catalysed by 4-coumarate--CoA ligase: HETIRDRAFT_166625, HETIRDRAFT_377848, acs1.
  (R)-Lactaldehyde <=> Methylglyoxal. (R)-Lactaldehyde + NAD+ <=> Methylglyoxal + NADH + H+ (R02527, EC 1.1.1.79). Catalysed by glyoxylate/hydroxypyruvate reductase: HETIRDRAFT_422416.
  (R)-S-Lactoylglutathione <=> Methylglyoxal. (R)-S-Lactoylglutathione <=> Glutathione + Methylglyoxal (R02530, EC 4.4.1.5). Catalysed by lactoylglutathione lyase: HETIRDRAFT_123386.
  N-Trimethyl-2-aminoethylphosphonate <=> CMP-N-trimethyl-2-aminoethylphosphonate. CTP + N-Trimethyl-2-aminoethylphosphonate <=> Diphosphate + CMP-N-trimethyl-2-aminoethylphosphonate (R02590, EC 2.7.7.15). Catalysed by choline-phosphate cytidylyltransferase: HETIRDRAFT_321424.
  beta-D-Fructose 6-phosphate <=> alpha-D-Glucose 6-phosphate. alpha-D-Glucose 6-phosphate <=> beta-D-Fructose 6-phosphate (R02740, EC 5.3.1.9). Catalysed by glucose-6-phosphate isomerase: HETIRDRAFT_157649, HETIRDRAFT_163029, HETIRDRAFT_446210, HETIRDRAFT_453814.
  2-Deoxy-D-ribose 5-phosphate <=> Deoxyribose. 2-Deoxy-D-ribose 5-phosphate + ADP <=> Deoxyribose + ATP (R02750, EC 2.7.1.15). Catalysed by ribokinase: HETIRDRAFT_436313.
  3-Oxoacyl-[acyl-carrier protein] <=> (3R)-3-Hydroxyacyl-[acyl-carrier protein]. (3R)-3-Hydroxyacyl-[acyl-carrier protein] + NADP+ <=> 3-Oxoacyl-[acyl-carrier protein] + NADPH + H+ (R02767, EC 1.1.1.100). Catalysed by 3-oxoacyl-[acyl-carrier protein] reductase: HETIRDRAFT_173037, HETIRDRAFT_378893, HETIRDRAFT_389594.
  XTP <=> Xanthosine 5'-phosphate. XTP + H2O <=> Xanthosine 5'-phosphate + Diphosphate (R02720, EC 3.6.1.66). Catalysed by XTP/dITP diphosphohydrolase: HETIRDRAFT_314162.
  Pantetheine <=> Pantetheine 4'-phosphate. ATP + Pantetheine <=> ADP + Pantetheine 4'-phosphate (R02971, EC 2.7.1.33). Catalysed by type II pantothenate kinase: HETIRDRAFT_468516.
  Leukotriene B4 <=> Leukotriene A4. Leukotriene A4 + H2O <=> Leukotriene B4 (R03057, EC 3.3.2.6). Catalysed by leukotriene-A4 hydrolase: HETIRDRAFT_153339.
  O-Acetyl-L-homoserine <=> L-Cystathionine. O-Acetyl-L-homoserine + L-Cysteine <=> L-Cystathionine + Acetate (R03217, EC 2.5.1.48). Catalysed by cystathionine gamma-synthase: HETIRDRAFT_473244, HETIRDRAFT_67186.
  4-Trimethylammoniobutanal <=> 4-Trimethylammoniobutanoate. 4-Trimethylammoniobutanal + NAD+ + H2O <=> 4-Trimethylammoniobutanoate + NADH + H+ (R03283, EC 1.2.1.3). Catalysed by aldehyde dehydrogenase (NAD+): HETIRDRAFT_124446, HETIRDRAFT_330758, HETIRDRAFT_439152, HETIRDRAFT_454399, HETIRDRAFT_67206; aldehyde dehydrogenase family 7 member A1: HETIRDRAFT_436232.
  4-Trimethylammoniobutanoate <=> Carnitine. 4-Trimethylammoniobutanoate + 2-Oxoglutarate + Oxygen <=> Carnitine + Succinate + CO2 (R02397, EC 1.14.11.1). Catalysed by gamma-butyrobetaine dioxygenase: HETIRDRAFT_327285.
  Pseudouridine <=> Pseudouridine 5'-phosphate. ATP + Pseudouridine <=> ADP + Pseudouridine 5'-phosphate (R03315, EC 2.7.1.83). Catalysed by pseudouridylate synthase / pseudouridine kinase: HETIRDRAFT_377513.
  N6,N6,N6-Trimethyl-L-lysine <=> (3S)-3-Hydroxy-N6,N6,N6-trimethyl-L-lysine. N6,N6,N6-Trimethyl-L-lysine + 2-Oxoglutarate + Oxygen <=> (3S)-3-Hydroxy-N6,N6,N6-trimethyl-L-lysine + Succinate + CO2 (R03451, EC 1.14.11.8). Catalysed by trimethyllysine dioxygenase: HETIRDRAFT_473978.
  2-Hydroxyglutarate <=> 2-Oxoglutarate. 2-Hydroxyglutarate + FAD <=> 2-Oxoglutarate + FADH2 (R03534, EC 1.1.99.2). Catalysed by 2-hydroxyglutarate dehydrogenase: HETIRDRAFT_408521.
  3'-AMP <=> Adenosine. 3'-AMP + H2O <=> Adenosine + Orthophosphate (R01562, EC 3.1.3.6). Catalysed by 5'/3'-nucleotidase: HETIRDRAFT_443564.
  3'-UMP <=> Uridine. 3'-UMP + H2O <=> Uridine + Orthophosphate (R01877, EC 3.1.3.6). Catalysed by 5'/3'-nucleotidase: HETIRDRAFT_443564.
  Cyanate <=> Carbamate. Cyanate + H+ + HCO3- <=> CO2 + Carbamate (R03546, EC 4.2.1.104). Catalysed by cyanate lyase: HETIRDRAFT_382812.
  Carbamate <=> Carbamoyl phosphate. ATP + Carbamate <=> ADP + Carbamoyl phosphate (R01395, EC 6.3.5.5). Catalysed by carbamoyl-phosphate synthase large subunit: HETIRDRAFT_157690; carbamoyl-phosphate synthase small subunit: HETIRDRAFT_385108; carbamoyl-phosphate synthase / aspartate carbamoyltransferase: HETIRDRAFT_53393.
  Glutaminyl-tRNA <=> L-Glutamine. ATP + L-Glutamine + tRNA(Gln) <=> AMP + Diphosphate + Glutaminyl-tRNA (R03652, EC 6.1.1.18). Catalysed by glutaminyl-tRNA synthetase: HETIRDRAFT_312851.
  5,6-Dihydroxyindole <=> Indole-5,6-quinone. 2 5,6-Dihydroxyindole + Oxygen <=> 2 Indole-5,6-quinone + 2 H2O (R04884, EC 1.14.18.1). Catalysed by tyrosinase: HETIRDRAFT_326548, HETIRDRAFT_384428, HETIRDRAFT_456224.
  2-Dehydro-3-deoxy-L-fuconate <=> L-Fuconate. L-Fuconate <=> 2-Dehydro-3-deoxy-L-fuconate + H2O (R03688, EC 4.2.1.68). Catalysed by L-fuconate dehydratase: HETIRDRAFT_157466.
  Aminoacetone <=> Methylglyoxal. Aminoacetone + H2O + Oxygen <=> Methylglyoxal + Ammonia + Hydrogen peroxide (R02529, EC 1.4.3.21). Catalysed by primary-amine oxidase: HETIRDRAFT_460901.
  Phylloquinone <=> Phylloquinol. Phylloquinone + NADH + H+ <=> Phylloquinol + NAD+ (R03816, EC 1.6.5.2). Catalysed by NAD(P)H dehydrogenase (quinone): HETIRDRAFT_382250, HETIRDRAFT_481722.
  Tryparedoxin <=> Tryparedoxin disulfide. 2'-Deoxyribonucleoside diphosphate + Tryparedoxin disulfide + H2O <=> Ribonucleoside diphosphate + Tryparedoxin (R08363, EC 1.17.4.1). Catalysed by ribonucleoside-diphosphate reductase subunit M1: HETIRDRAFT_474917; ribonucleoside-diphosphate reductase subunit M2: HETIRDRAFT_123979, HETIRDRAFT_458167.
  Protein lysine <=> Protein N6-methyl-L-lysine. Protein lysine + S-Adenosyl-L-methionine <=> Protein N6-methyl-L-lysine + S-Adenosyl-L-homocysteine (R03875, EC 2.1.1.355, 2.1.1.359, 2.1.1.360). Catalysed by [histone H3]-lysine9 N-trimethyltransferase SUV39H: HETIRDRAFT_319697; [histone H3]-lysine79 N-trimethyltransferase: HETIRDRAFT_479507; [histone H3]-lysine36 N-trimethyltransferase: HETIRDRAFT_155759.
  Protein N6-methyl-L-lysine <=> Protein N6,N6-dimethyl-L-lysine. S-Adenosyl-L-methionine + Protein N6-methyl-L-lysine <=> S-Adenosyl-L-homocysteine + Protein N6,N6-dimethyl-L-lysine (R04866, EC 2.1.1.355, 2.1.1.359, 2.1.1.360, 2.1.1.362). Catalysed by [histone H3]-lysine9 N-trimethyltransferase SUV39H: HETIRDRAFT_319697; [histone H3]-lysine79 N-trimethyltransferase: HETIRDRAFT_479507; [histone H4]-N-methyl-L-lysine20 N-methyltransferase: HETIRDRAFT_246877; [histone H3]-lysine36 N-trimethyltransferase: HETIRDRAFT_155759.
  Protein N6,N6-dimethyl-L-lysine <=> Protein N6,N6,N6-trimethyl-L-lysine. S-Adenosyl-L-methionine + Protein N6,N6-dimethyl-L-lysine <=> S-Adenosyl-L-homocysteine + Protein N6,N6,N6-trimethyl-L-lysine (R04867, EC 2.1.1.355, 2.1.1.359, 2.1.1.360). Catalysed by [histone H3]-lysine9 N-trimethyltransferase SUV39H: HETIRDRAFT_319697; [histone H3]-lysine79 N-trimethyltransferase: HETIRDRAFT_479507; [histone H3]-lysine36 N-trimethyltransferase: HETIRDRAFT_155759.
  Glutaminyl-tRNA <=> L-Glutamyl-tRNA(Gln). Glutaminyl-tRNA + L-Glutamate + Orthophosphate + ADP <=> L-Glutamyl-tRNA(Gln) + L-Glutamine + ATP + H2O (R03905, EC 6.3.5.7). Catalysed by aspartyl-tRNA(Asn)/glutamyl-tRNA(Gln) amidotransferase subunit A: HETIRDRAFT_323637; aspartyl-tRNA(Asn)/glutamyl-tRNA(Gln) amidotransferase subunit B: HETIRDRAFT_312503.
  3'-CMP <=> Cytidine. 3'-CMP + H2O <=> Cytidine + Orthophosphate (R02370, EC 3.1.3.6). Catalysed by 5'/3'-nucleotidase: HETIRDRAFT_443564.
  3-Hydroxyisovaleryl-CoA <=> 3-Methylcrotonyl-CoA. 3-Hydroxyisovaleryl-CoA <=> 3-Methylcrotonyl-CoA + H2O (R04137, EC 4.2.1.17). Catalysed by enoyl-CoA hydratase: HETIRDRAFT_418283.
  Globoside <=> alpha-D-Galactosyl-(1->4)-beta-D-galactosyl-(1->4)-beta-D-glucosyl-(1<->1)-ceramide. alpha-D-Galactosyl-(1->4)-beta-D-galactosyl-(1->4)-beta-D-glucosyl-(1<->1)-ceramide + N-Acetyl-D-galactosamine <=> Globoside + H2O (R04184, EC 3.2.1.52). Catalysed by hexosaminidase: HETIRDRAFT_151266, HETIRDRAFT_306181, HETIRDRAFT_33073, HETIRDRAFT_61259.
  alpha-D-Galactosyl-(1->4)-beta-D-galactosyl-(1->4)-beta-D-glucosyl-(1<->1)-ceramide <=> Lactosylceramide. alpha-D-Galactosyl-(1->4)-beta-D-galactosyl-(1->4)-beta-D-glucosyl-(1<->1)-ceramide + H2O <=> D-Galactose + Lactosylceramide (R03618, EC 3.2.1.22). Catalysed by alpha-galactosidase: HETIRDRAFT_101995, HETIRDRAFT_126780, HETIRDRAFT_39280, HETIRDRAFT_441362.
  (2S,3S)-3-Hydroxy-2-methylbutanoyl-CoA <=> 2-Methylacetoacetyl-CoA. (2S,3S)-3-Hydroxy-2-methylbutanoyl-CoA + NAD+ <=> 2-Methylacetoacetyl-CoA + NADH + H+ (R04203, EC 1.1.1.178, 1.1.1.35). Catalysed by 3-hydroxyacyl-CoA dehydrogenase / 3-hydroxy-2-methylbutyryl-CoA dehydrogenase: HETIRDRAFT_410926.
  (2S,3S)-3-Hydroxy-2-methylbutanoyl-CoA <=> 2-Methylbut-2-enoyl-CoA. (2S,3S)-3-Hydroxy-2-methylbutanoyl-CoA <=> 2-Methylbut-2-enoyl-CoA + H2O (R04204, EC 4.2.1.17). Catalysed by enoyl-CoA hydratase: HETIRDRAFT_418283.
  2-Methylbut-2-enoyl-CoA <=> (S)-2-Methylbutanoyl-CoA. (S)-2-Methylbutanoyl-CoA + Acceptor <=> 2-Methylbut-2-enoyl-CoA + Reduced acceptor (R03172, EC 1.3.8.5, 1.3.8.7). Catalysed by acyl-CoA dehydrogenase: HETIRDRAFT_381841; short-chain 2-methylacyl-CoA dehydrogenase: HETIRDRAFT_314566.
  CMP-2-aminoethylphosphonate <=> Diacylglyceryl-2-aminoethylphosphonate. CMP-2-aminoethylphosphonate + 1,2-Diacyl-sn-glycerol <=> CMP + Diacylglyceryl-2-aminoethylphosphonate (R04920, EC 2.7.8.1). Catalysed by ethanolaminephosphotransferase: pis1.
  O-1-Alk-1-enyl-2-acyl-sn-glycero-3-phosphoethanolamine <=> 1-Alkenyl-2-acylglycerol. O-1-Alk-1-enyl-2-acyl-sn-glycero-3-phosphoethanolamine + CMP <=> 1-Alkenyl-2-acylglycerol + CDP-ethanolamine (R07384, EC 2.7.8.1). Catalysed by ethanolaminephosphotransferase: pis1.
  O-1-Alk-1-enyl-2-acyl-sn-glycero-3-phosphoethanolamine <=> 2-Acyl-1-(1-alkenyl)-sn-glycero-3-phosphate. O-1-Alk-1-enyl-2-acyl-sn-glycero-3-phosphoethanolamine + H2O <=> 2-Acyl-1-(1-alkenyl)-sn-glycero-3-phosphate + Ethanolamine (R07385, EC 3.1.4.4). Catalysed by phospholipase D1/2: HETIRDRAFT_317271, HETIRDRAFT_460931.
  Phosphatidylinositol-3,4,5-trisphosphate <=> 1-Phosphatidyl-D-myo-inositol 4,5-bisphosphate. Phosphatidylinositol-3,4,5-trisphosphate + H2O <=> 1-Phosphatidyl-D-myo-inositol 4,5-bisphosphate + Orthophosphate (R04513, EC 3.1.3.67). Catalysed by phosphatidylinositol-3,4,5-trisphosphate 3-phosphatase and dual-specificity protein phosphatase PTEN: HETIRDRAFT_152470.
  N-Acetyl-D-galactosaminyl-(N-acetylneuraminyl)-D-galactosyl-D-glucosylceramide <=> GM3. N-Acetyl-D-galactosaminyl-(N-acetylneuraminyl)-D-galactosyl-D-glucosylceramide + H2O <=> GM3 + N-Acetyl-D-galactosamine (R04586, EC 3.2.1.52). Catalysed by hexosaminidase: HETIRDRAFT_151266, HETIRDRAFT_306181, HETIRDRAFT_33073, HETIRDRAFT_61259.
  5-Hydroxyindoleacetaldehyde <=> 5-Hydroxyindoleacetate. 5-Hydroxyindoleacetaldehyde + NAD+ + H2O <=> 5-Hydroxyindoleacetate + H+ + NADH (R04903, EC 1.2.1.3). Catalysed by aldehyde dehydrogenase (NAD+): HETIRDRAFT_124446, HETIRDRAFT_330758, HETIRDRAFT_439152, HETIRDRAFT_454399, HETIRDRAFT_67206; aldehyde dehydrogenase family 7 member A1: HETIRDRAFT_436232.
  5-Hydroxykynurenamine <=> 5-Hydroxykynurenine. 5-Hydroxykynurenamine + CO2 <=> 5-Hydroxykynurenine (R04909, EC 4.1.1.28). Catalysed by aromatic-L-amino-acid/L-tryptophan decarboxylase: HETIRDRAFT_322297.
  Se-Methyl-L-selenocysteine <=> Methaneselenol. Se-Methyl-L-selenocysteine + H2O <=> Pyruvate + Ammonia + Methaneselenol (R09366, EC 4.4.1.1). Catalysed by cystathionine gamma-lyase: HETIRDRAFT_481675.
  L-Selenocysteine <=> L-Selenocystathionine. O-Phosphorylhomoserine + L-Selenocysteine <=> L-Selenocystathionine + Orthophosphate (R04944, EC 2.5.1.48). Catalysed by cystathionine gamma-synthase: HETIRDRAFT_473244, HETIRDRAFT_67186.
  Selenohomocysteine <=> L-Selenomethionine. Selenohomocysteine + 5-Methyltetrahydropteroyltri-L-glutamate <=> L-Selenomethionine + Tetrahydropteroyltri-L-glutamate (R09365, EC 2.1.1.14). Catalysed by 5-methyltetrahydropteroyltriglutamate--homocysteine methyltransferase: HETIRDRAFT_472219.
  L-Selenomethionine <=> Methaneselenol. L-Selenomethionine + H2O <=> Methaneselenol + Ammonia + 2-Oxobutanoate (R04770, EC 4.4.1.1). Catalysed by cystathionine gamma-lyase: HETIRDRAFT_481675.
  L-Selenomethionine <=> Selenomethionyl-tRNA(Met). ATP + L-Selenomethionine + tRNA(Met) <=> AMP + Diphosphate + Selenomethionyl-tRNA(Met) (R04773, EC 6.1.1.10). Catalysed by methionyl-tRNA synthetase: HETIRDRAFT_458559.
  L-Selenocysteine <=> L-Selenocystathionine. O-Succinyl-L-homoserine + L-Selenocysteine <=> L-Selenocystathionine + Succinate (R04946, EC 2.5.1.48). Catalysed by cystathionine gamma-synthase: HETIRDRAFT_473244, HETIRDRAFT_67186.
  GA2 <=> Lactosylceramide. GA2 + H2O <=> Lactosylceramide + N-Acetyl-D-galactosamine (R03492, EC 3.2.1.52). Catalysed by hexosaminidase: HETIRDRAFT_151266, HETIRDRAFT_306181, HETIRDRAFT_33073, HETIRDRAFT_61259.
  Guanosine 3'-phosphate <=> Guanosine. Guanosine 3'-phosphate + H2O <=> Guanosine + Orthophosphate (R02148, EC 3.1.3.6). Catalysed by 5'/3'-nucleotidase: HETIRDRAFT_443564.
  trans-3-Chloroacrylic acid <=> trans-3-Chloroallyl aldehyde. trans-3-Chloroallyl aldehyde + H2O <=> trans-3-Chloroacrylic acid + 2 H+ (R05237, EC 1.2.1.3). Catalysed by aldehyde dehydrogenase (NAD+): HETIRDRAFT_124446, HETIRDRAFT_330758, HETIRDRAFT_439152, HETIRDRAFT_454399, HETIRDRAFT_67206.
  trans-3-Chloroallyl aldehyde <=> trans-3-Chloro-2-propene-1-ol. trans-3-Chloro-2-propene-1-ol + NAD+ <=> trans-3-Chloroallyl aldehyde + NADH + H+ (R05233, EC 1.1.1.1). Catalysed by S-(hydroxymethyl)glutathione dehydrogenase / alcohol dehydrogenase: HETIRDRAFT_439094; alcohol dehydrogenase, propanol-preferring: HETIRDRAFT_411209, HETIRDRAFT_447196, HETIRDRAFT_468081.
  cis-3-Chloroacrylic acid <=> cis-3-Chloroallyl aldehyde. cis-3-Chloroallyl aldehyde + H2O <=> cis-3-Chloroacrylic acid + 2 H+ (R05238, EC 1.2.1.3). Catalysed by aldehyde dehydrogenase (NAD+): HETIRDRAFT_124446, HETIRDRAFT_330758, HETIRDRAFT_439152, HETIRDRAFT_454399, HETIRDRAFT_67206.
  cis-3-Chloroallyl aldehyde <=> cis-3-Chloro-2-propene-1-ol. cis-3-Chloro-2-propene-1-ol + NAD+ <=> cis-3-Chloroallyl aldehyde + NADH + H+ (R05234, EC 1.1.1.1). Catalysed by S-(hydroxymethyl)glutathione dehydrogenase / alcohol dehydrogenase: HETIRDRAFT_439094; alcohol dehydrogenase, propanol-preferring: HETIRDRAFT_411209, HETIRDRAFT_447196, HETIRDRAFT_468081.
  Chloroacetic acid <=> Chloroacetaldehyde. Chloroacetaldehyde + NAD+ + H2O <=> Chloroacetic acid + NADH + H+ (R05286, EC 1.2.1.3). Catalysed by aldehyde dehydrogenase (NAD+): HETIRDRAFT_124446, HETIRDRAFT_330758, HETIRDRAFT_439152, HETIRDRAFT_454399, HETIRDRAFT_67206.
  cis-2-Chloro-4-carboxymethylenebut-2-en-1,4-olide <=> 2-Chloromaleylacetate. cis-2-Chloro-4-carboxymethylenebut-2-en-1,4-olide + H2O <=> 2-Chloromaleylacetate (R05511, EC 3.1.1.45). Catalysed by carboxymethylenebutenolidase: HETIRDRAFT_447815.
  1-Phosphatidyl-1D-myo-inositol 3,5-bisphosphate <=> 1-Phosphatidyl-1D-myo-inositol 3-phosphate. ATP + 1-Phosphatidyl-1D-myo-inositol 3-phosphate <=> ADP + 1-Phosphatidyl-1D-myo-inositol 3,5-bisphosphate (R05802, EC 2.7.1.150). Catalysed by 1-phosphatidylinositol-3-phosphate 5-kinase: HETIRDRAFT_307813, HETIRDRAFT_480930.
  L-Allothreonine <=> Glycine. L-Allothreonine <=> Glycine + Acetaldehyde (R06171, EC 4.1.2.48). Catalysed by threonine aldolase: HETIRDRAFT_153986.
  D-Arabitol <=> D-Xylulose. D-Arabitol + NADP+ <=> D-Xylulose + NADPH + H+ (R07143, EC 1.1.1.287). Catalysed by D-arabinitol dehydrogenase (NADP+): HETIRDRAFT_156927, HETIRDRAFT_461044.
  D-Arabitol <=> D-Ribulose. D-Arabitol + NADP+ <=> D-Ribulose + NADPH + H+ (R07144, EC 1.1.1.287). Catalysed by D-arabinitol dehydrogenase (NADP+): HETIRDRAFT_156927, HETIRDRAFT_461044.
  (R)-Lipoate <=> Lipoyl-AMP. ATP + (R)-Lipoate <=> Diphosphate + Lipoyl-AMP (R07770, EC 6.3.1.20). Catalysed by lipoate---protein ligase: HETIRDRAFT_314337.
  4-Fluoromuconolactone <=> 2-Maleylacetate. 4-Fluoromuconolactone + H2O <=> 2-Maleylacetate + Hydrofluoric acid (R08121, EC 3.1.1.45). Catalysed by carboxymethylenebutenolidase: HETIRDRAFT_447815.
  9-cis-Retinol <=> 9-cis-Retinal. 9-cis-Retinol + NADP+ <=> 9-cis-Retinal + NADPH + H+ (R08383, EC 1.1.1.-). Catalysed by retinol dehydrogenase 12: HETIRDRAFT_411342, HETIRDRAFT_429241, HETIRDRAFT_460424.
  Phosphatidylinositol-3,4,5-trisphosphate <=> 1-Phosphatidyl-1D-myo-inositol 3,4-bisphosphate. Phosphatidylinositol-3,4,5-trisphosphate + H2O <=> 1-Phosphatidyl-1D-myo-inositol 3,4-bisphosphate + Orthophosphate (R09827, EC 3.1.3.36). Catalysed by inositol polyphosphate 5-phosphatase INPP5B/F: HETIRDRAFT_105366; synaptojanin: HETIRDRAFT_471989.
  Leukotriene C4 <=> Leukotriene D4. Leukotriene C4 + H2O <=> Leukotriene D4 + L-Glutamate (R09875, EC 3.4.19.14). Catalysed by gamma-glutamyltranspeptidase / glutathione hydrolase / leukotriene-C4 hydrolase: HETIRDRAFT_155010.
  Linamarin <=> Acetone cyanohydrin. Linamarin + H2O <=> Acetone cyanohydrin + beta-D-Glucose (R10040, EC 3.2.1.21). Catalysed by beta-glucosidase: HETIRDRAFT_123490, HETIRDRAFT_127478, HETIRDRAFT_181259, HETIRDRAFT_46597, HETIRDRAFT_482848, HETIRDRAFT_60775, HETIRDRAFT_68322.
  L-Rhamnose <=> L-Rhamnono-1,4-lactone. L-Rhamnose + NADP+ <=> L-Rhamnono-1,4-lactone + NADPH + H+ (R10788, EC 1.1.1.377, 1.1.1.378). Catalysed by L-rhamnose 1-dehydrogenase: HETIRDRAFT_456869.
  Very-long-chain (3R)-3-hydroxyacyl-CoA <=> Very-long-chain 3-oxoacyl-CoA. Very-long-chain (3R)-3-hydroxyacyl-CoA + NADP+ <=> Very-long-chain 3-oxoacyl-CoA + NADPH + H+ (R10826, EC 1.1.1.330). Catalysed by 17beta-estradiol 17-dehydrogenase / very-long-chain 3-oxoacyl-CoA reductase: HETIRDRAFT_127021.
  Very-long-chain (3R)-3-hydroxyacyl-CoA <=> Very-long-chain trans-2,3-dehydroacyl-CoA. Very-long-chain (3R)-3-hydroxyacyl-CoA <=> Very-long-chain trans-2,3-dehydroacyl-CoA + H2O (R10827, EC 4.2.1.134). Catalysed by very-long-chain (3R)-3-hydroxyacyl-CoA dehydratase: HETIRDRAFT_476130.
  L-Allothreonine <=> L-2-Amino-3-oxobutanoic acid. L-Allothreonine + NADP+ <=> L-2-Amino-3-oxobutanoic acid + NADPH + H+ (R10851, EC 1.1.1.381). Catalysed by 3-hydroxy acid dehydrogenase / malonic semialdehyde reductase: HETIRDRAFT_414919.
  1-Phosphatidyl-1D-myo-inositol 3,5-bisphosphate <=> 1-Phosphatidyl-1D-myo-inositol 5-phosphate. 1-Phosphatidyl-1D-myo-inositol 3,5-bisphosphate + H2O <=> 1-Phosphatidyl-1D-myo-inositol 5-phosphate + Orthophosphate (R10928, EC 3.1.3.95). Catalysed by myotubularin-related protein 6/7/8: HETIRDRAFT_457720.
  (S)-2-Aminobutanoate <=> 2-Oxobutanoate. (S)-2-Aminobutanoate + 2-Oxoglutarate <=> 2-Oxobutanoate + L-Glutamate (R10991, EC 2.6.1.42). Catalysed by branched-chain amino acid aminotransferase: HETIRDRAFT_127040, HETIRDRAFT_479554, HETIRDRAFT_59609.
  (S)-2-Aminobutanoate <=> gamma-L-Glutamyl-L-2-aminobutyrate. ATP + L-Glutamate + (S)-2-Aminobutanoate <=> ADP + Orthophosphate + gamma-L-Glutamyl-L-2-aminobutyrate (R10993, EC 6.3.2.2). Catalysed by glutamate---cysteine ligase catalytic subunit: GS2.
  gamma-L-Glutamyl-L-2-aminobutyrate <=> Ophthalmate. ATP + gamma-L-Glutamyl-L-2-aminobutyrate + Glycine <=> ADP + Orthophosphate + Ophthalmate (R10994, EC 6.3.2.3). Catalysed by glutathione synthase: GS1.
  L-Rhamnose <=> L-Rhamnono-1,4-lactone. L-Rhamnose + NAD+ <=> L-Rhamnono-1,4-lactone + NADH + H+ (R10995, EC 1.1.1.378). Catalysed by L-rhamnose 1-dehydrogenase: HETIRDRAFT_456869.
  (R)-Lipoate <=> Enzyme N6-(lipoyl)lysine. ATP + (R)-Lipoate + [Lipoyl-carrier protein]-L-lysine <=> Protein N6-(lipoyl)lysine + AMP + Diphosphate (R11143, EC 6.3.1.20). Catalysed by lipoate---protein ligase: HETIRDRAFT_314337.
  Isomaltose <=> D-Glucose. Isomaltose + H2O <=> alpha-D-Glucose + D-Glucose (R01718, EC 3.2.1.10). Catalysed by oligo-1,6-glucosidase: HETIRDRAFT_39310.
  (R)-Lipoate <=> Lipoylprotein. ATP + (R)-Lipoate + Glycine cleavage system H <=> Lipoylprotein + AMP + Diphosphate (R12433, EC 6.3.1.20). Catalysed by lipoate---protein ligase: HETIRDRAFT_314337.
  Dihydrolipoate <=> Dihydrolipoyl-AMP. ATP + Dihydrolipoate <=> Dihydrolipoyl-AMP + Diphosphate (R12434). Catalysed by lipoate---protein ligase: HETIRDRAFT_314337.
  Daidzin <=> Daidzein. Daidzin + H2O <=> Daidzein + beta-D-Glucose (R13051, EC 3.2.1.21). Catalysed by beta-glucosidase: HETIRDRAFT_123490, HETIRDRAFT_127478, HETIRDRAFT_181259, HETIRDRAFT_46597, HETIRDRAFT_482848, HETIRDRAFT_60775, HETIRDRAFT_68322.

[Other genes on the map]
  HETIRDRAFT_306473: hypothetical protein [K00411; EC 7.1.1.8]
  HETIRDRAFT_35301: Metallo peptidase M16B [K00415]
  HETIRDRAFT_141404: hypothetical protein [K00417]
  HETIRDRAFT_37298: hypothetical protein [K00418]
  HETIRDRAFT_408509: hypothetical protein [K00507; EC 1.14.19.1]
  HETIRDRAFT_422558: hypothetical protein [K00507; EC 1.14.19.1]
  HETIRDRAFT_431593: hypothetical protein [K00507; EC 1.14.19.1]
  HETIRDRAFT_442317: hypothetical protein [K00507; EC 1.14.19.1]
  HETIRDRAFT_108660: P-type ATPase [K01535; EC 7.1.2.1]
  HETIRDRAFT_38894: P-type ATPase [K01535; EC 7.1.2.1]
  HETIRDRAFT_145736: beta subunit of putative F0F1-type ATP synthase [K02133; EC 7.1.2.2]
  HETIRDRAFT_61750: mitochondrial F1F0-ATP synthase, subunit delta/ATP16 [K02134]
  HETIRDRAFT_167473: mitochondrial ATP synthase, epsilon chain [K02135]
  HETIRDRAFT_60749: vacuolar H+-ATPase V1 sector, subunit A [K02145; EC 7.1.2.2]
  HETIRDRAFT_156280: putative V\/A-type ATP synthase, subunit B [K02147]
  HETIRDRAFT_148855: vacuolar H+-ATPase V1 sector, subunit E [K02150]
  HETIRDRAFT_316470: vacuolar H+-ATPase V0 sector, subunit M9.7 [K02153]
  HETIRDRAFT_168524: vacuolar H+-ATPase V0 sector, subunit A [K02154]
  HETIRDRAFT_61031: vacuolar H+-ATPase V0 sector, subunit A [K02154]
  cox9 (HETIRDRAFT_50527): cytochrome c oxidase subunit 7 [K02269]
  HETIRDRAFT_241005: hypothetical protein [K02564; EC 3.5.99.6]
  HETIRDRAFT_315880: hypothetical protein [K02564; EC 3.5.99.6]
  HETIRDRAFT_157534: hypothetical protein [K03885; EC 1.6.5.9]
  HETIRDRAFT_471436: hypothetical protein [K03885; EC 1.6.5.9]
  HETIRDRAFT_65511: hypothetical protein [K03885; EC 1.6.5.9]
  HETIRDRAFT_439217: hypothetical protein [K03948]
  HETIRDRAFT_59269: hypothetical protein [K03949]
  HETIRDRAFT_475334: hypothetical protein [K03953]
  HETIRDRAFT_169505: hypothetical protein [K03959]
  HETIRDRAFT_314750: hypothetical protein [K03963]
  HETIRDRAFT_458782: hypothetical protein [K08738]
  HETIRDRAFT_440056: hypothetical protein [K10256; EC 1.14.19.6, 1.14.19.22]
  HETIRDRAFT_32529: hypothetical protein [K19029; EC 2.7.1.105, 3.1.3.46]
  HETIRDRAFT_441475: hypothetical protein [K19030; EC 2.7.1.105, 3.1.3.46]
  HETIRDRAFT_127299: glycerol transporter [K25162]

[Modules complete in this genome]
  Valine/isoleucine biosynthesis, pyruvate => valine / 2-oxobutanoate => isoleucine (M00019)
  Shikimate pathway, phosphoenolpyruvate + erythrose-4P => chorismate (M00022)
  Tryptophan biosynthesis, chorismate => tryptophan (M00023)
  Tyrosine biosynthesis, chorismate => HPP => tyrosine (M00025)
  GABA (gamma-Aminobutyrate) shunt (M00027)
  C10-C20 isoprenoid biosynthesis, non-plant eukaryotes (M00367)
  Histidine biosynthesis, PRPP => histidine (M00026)
  Methionine degradation (M00035)
  Ubiquinone biosynthesis, eukaryotes, 4-hydroxybenzoate + polyprenyl-PP => ubiquinone (M00128)
  De novo purine biosynthesis, PRPP + glutamine => IMP (M00048)
  Adenine ribonucleotide biosynthesis, IMP => ADP,ATP (M00049)
  Guanine ribonucleotide biosynthesis, IMP => GDP,GTP (M00050)
  Pyrimidine ribonucleotide biosynthesis, UMP => UDP/UTP,CDP/CTP (M00052)
  Polyamine biosynthesis, arginine => ornithine => putrescine (M00134)
  Deoxyribonucleotide biosynthesis, ADP/GDP/CDP/UDP => dATP/dGTP/dCTP/dUTP (M00053)
  Leucine degradation, leucine => acetoacetate + acetyl-CoA (M00036)
  beta-Oxidation, acyl-CoA synthesis (M00086)
  C1-unit interconversion, eukaryotes (M00141)
  N-glycan precursor biosynthesis (M00055)
  Cysteine biosynthesis, homocysteine + serine => cysteine (M00338)
  NADH dehydrogenase (ubiquinone) Fe-S protein/flavoprotein complex, mitochondria (M00143)
  Succinate dehydrogenase (ubiquinone) (M00148)
  Citrate cycle, first carbon oxidation, oxaloacetate => 2-oxoglutarate (M00010)
  Citrate cycle, second carbon oxidation, 2-oxoglutarate => oxaloacetate (M00011)
  Glyoxylate cycle (M00012)
  Glycolysis, core module involving three-carbon compounds (M00002)
  Gluconeogenesis, oxaloacetate => fructose-6P (M00003)
  Pentose phosphate pathway (Pentose phosphate cycle) (M00004)
  PRPP biosynthesis, ribose-5P => PRPP (M00005)
  Pentose phosphate pathway, oxidative phase, glucose-6P => ribulose-5P (M00006)
  Glycolysis (Embden-Meyerhof pathway), glucose => pyruvate (M00001)
  Pentose phosphate pathway, non-oxidative phase, fructose-6P => ribose-5P (M00007)
  Citrate cycle (TCA cycle, Krebs cycle) (M00009)
  Ergocalciferol biosynthesis, FPP => ergosterol/ergocalciferol (M00102)
  Proline biosynthesis, glutamate => proline (M00015)
  Threonine biosynthesis, aspartate => homoserine => threonine (M00018)
  Biotin biosynthesis, pimeloyl-ACP/CoA => biotin (M00123)
  Acylglycerol degradation (M00098)
  Sphingosine biosynthesis (M00099)
  Sphingosine degradation (M00100)
  Assimilatory sulfate reduction, sulfate => H2S (M00176)
  UDP-Glc biosynthesis, Glc => UDP-Glc (M00549)
  Glycine cleavage system (M00621)
  Galactose degradation, Leloir pathway, galactose => alpha-D-glucose-1P (M00632)
  Assimilatory nitrate reduction, nitrate => ammonia (M00531)
  UDP-Gal biosynthesis, Gal => UDP-Gal (M00554)
  N-glycosylation by oligosaccharyltransferase (M00072)
  N-glycan precursor trimming (M00073)
  Isoleucine biosynthesis, threonine => 2-oxobutanoate => isoleucine (M00570)
  Leucine biosynthesis, 2-oxoisovalerate => 2-oxoisocaproate (M00432)
  Pectin degradation (M00081)
  Fatty acid biosynthesis, initiation (M00082)
  Fatty acid biosynthesis, elongation (M00083)
  Pyruvate oxidation, pyruvate => acetyl-CoA (M00307)
  Phosphatidylcholine (PC) biosynthesis, PE => PC (M00091)
  Phosphatidylethanolamine (PE) biosynthesis, PA => PS => PE (M00093)
  Ceramide biosynthesis (M00094)
  Heme biosynthesis, animals and fungi, glycine => heme (M00868)
  Arginine biosynthesis, ornithine => arginine (M00844)
  Glycogen degradation, glycogen => glucose-6P (M00855)
  Glycogen biosynthesis, glucose-1P => glycogen/starch (M00854)
  Lipoic acid biosynthesis, eukaryotes, octanoyl-ACP => dihydrolipoyl-H (M00882)
  UDP-GlcNAc biosynthesis, eukaryotes, Fru-6P => UDP-GlcNAc (M00892)
  Pyrimidine deoxyribonucleotide biosynthesis, UDP => dTTP (M00938)
  Proline degradation, proline => glutamate (M00970)
  Proline metabolism (M00972)
  Guanine ribonucleotide degradation, GMP => Urate (M00959)
  Riboflavin biosynthesis, fungi, GTP => riboflavin/FMN/FAD (M00911)
  Adenine ribonucleotide degradation, AMP => Urate (M00958)
  Pyridoxal phosphate biosynthesis, R5P + glyceraldehyde-3P + glutamine => pyridoxal-P (M00916)
  GDP-L-Fuc biosynthesis, GDP-Man => GDP-L-Fuc (M01016)
  Ergothioneine biosynthesis, fungi, histidine => ergothioneine (M01061)
  GDP-Man biosynthesis, Man => GDP-Man (M01015)
  GDP-Man biosynthesis, Fru-6P => GDP-Man (M01000)

[Related pathways]
  Glycolysis / Gluconeogenesis; Citrate cycle (TCA cycle); Pentose phosphate pathway; Pentose and glucuronate interconversions; Fructose and mannose metabolism; Galactose metabolism; Ascorbate and aldarate metabolism; Fatty acid biosynthesis; Fatty acid elongation; Fatty acid degradation; Steroid biosynthesis; Ubiquinone and other terpenoid-quinone biosynthesis; Oxidative phosphorylation; Arginine biosynthesis; Purine metabolism; Caffeine metabolism; Pyrimidine metabolism; Alanine, aspartate and glutamate metabolism; Glycine, serine and threonine metabolism; Monobactam biosynthesis; Cysteine and methionine metabolism; Valine, leucine and isoleucine degradation; Valine, leucine and isoleucine biosynthesis; Lysine biosynthesis; Lysine degradation; Arginine and proline metabolism; Carbapenem biosynthesis; Histidine metabolism; Tyrosine metabolism; Phenylalanine metabolism; Tryptophan metabolism; Phenylalanine, tyrosine and tryptophan biosynthesis; beta-Alanine metabolism; Taurine and hypotaurine metabolism; Phosphonate and phosphinate metabolism; Selenocompound metabolism; Cyanoamino acid metabolism; D-Amino acid metabolism; Glutathione metabolism; Starch and sucrose metabolism; N-Glycan biosynthesis; Other glycan degradation; Various types of N-glycan biosynthesis; Other types of O-glycan biosynthesis; Mannose type O-glycan biosynthesis; Amino sugar and nucleotide sugar metabolism; Glycosaminoglycan degradation; Biosynthesis of various nucleotide sugars; Glycerolipid metabolism; Inositol phosphate metabolism; Glycosylphosphatidylinositol (GPI)-anchor biosynthesis; Glycerophospholipid metabolism; Ether lipid metabolism; Arachidonic acid metabolism; alpha-Linolenic acid metabolism; Sphingolipid metabolism; Glycosphingolipid biosynthesis - globo and isoglobo series; Glycosphingolipid biosynthesis - ganglio series; Pyruvate metabolism; Glyoxylate and dicarboxylate metabolism; Propanoate metabolism; Butanoate metabolism; C5-Branched dibasic acid metabolism; One carbon pool by folate; Methane metabolism; Carbon fixation by Calvin cycle; Thiamine metabolism; Riboflavin metabolism; Vitamin B6 metabolism; Nicotinate and nicotinamide metabolism; Pantothenate and CoA biosynthesis; Biotin metabolism; Lipoic acid metabolism; Folate biosynthesis; Atrazine degradation; Porphyrin metabolism; Terpenoid backbone biosynthesis; Sesquiterpenoid and triterpenoid biosynthesis; Nitrogen metabolism; Sulfur metabolism; Biosynthesis of various plant secondary metabolites; Biosynthesis of unsaturated fatty acids
